# Lipoic acid metabolism - Chlamydia trachomatis L2/25667R
KEGG pathway ctrr00785
Organism: Chlamydia trachomatis L2/25667R (Prokaryotes > Bacteria > Chlamydiota > Chlamydia)
The steps and any description are KEGG's general ones. This genome's genes are matched to them by orthology.
Only part of this genome's gene assignments is listed here.
Class: Metabolism > Metabolism of cofactors and vitamins

## Pyruvate oxidation, pyruvate => acetyl-CoA (module M00307, complete in this genome)
1. Pyruvate + Thiamin diphosphate => 2-(alpha-Hydroxyethyl)thiamine diphosphate. Pyruvate + Thiamin diphosphate <=> 2-(alpha-Hydroxyethyl)thiamine diphosphate + CO2 (R00014, EC 1.2.4.1). Catalysed by pyruvate dehydrogenase E1 component subunit alpha: L225667R_00251; pyruvate dehydrogenase E1 component subunit beta: L225667R_00252.
2. 2-(alpha-Hydroxyethyl)thiamine diphosphate + Enzyme N6-(lipoyl)lysine <=> [Dihydrolipoyllysine-residue acetyltransferase] S-acetyldihydrolipoyllysine + Thiamin diphosphate (R03270, EC 1.2.4.1). Catalysed by pyruvate dehydrogenase E1 component subunit alpha: L225667R_00251; pyruvate dehydrogenase E1 component subunit beta: L225667R_00252.
3. [Dihydrolipoyllysine-residue acetyltransferase] S-acetyldihydrolipoyllysine => Acetyl-CoA + Enzyme N6-(dihydrolipoyl)lysine. Acetyl-CoA + Enzyme N6-(dihydrolipoyl)lysine <=> CoA + [Dihydrolipoyllysine-residue acetyltransferase] S-acetyldihydrolipoyllysine (R02569, EC 2.3.1.12). Catalysed by pyruvate dehydrogenase E2 component (dihydrolipoyllysine-residue acetyltransferase): L225667R_00253.
  Alternative to steps 1-3: Pyruvate => Acetyl-CoA. Pyruvate + CoA + NAD+ <=> Acetyl-CoA + CO2 + NADH + H+ (R00209, EC 1.2.1.104). Catalysed by pyruvate dehydrogenase E1 component subunit alpha: L225667R_00251; pyruvate dehydrogenase E1 component subunit beta: L225667R_00252; dihydrolipoyl dehydrogenase: L225667R_00587; pyruvate dehydrogenase E2 component (dihydrolipoyllysine-residue acetyltransferase): L225667R_00253.
4. Enzyme N6-(dihydrolipoyl)lysine <=> Enzyme N6-(lipoyl)lysine. Enzyme N6-(dihydrolipoyl)lysine + NAD+ <=> Enzyme N6-(lipoyl)lysine + NADH + H+ (R07618, EC 1.8.1.4). Catalysed by dihydrolipoyl dehydrogenase: L225667R_00587.

## Lipoic acid biosynthesis, plants and bacteria, octanoyl-ACP => dihydrolipoyl-E2/H (module M00881, partly present)
1. Octanoyl-[acp] => [Lipoyl-carrier protein E2]-N6-octanoyl-L-lysine. Reaction R12427.
2. [Lipoyl-carrier protein E2]-N6-octanoyl-L-lysine => Enzyme N6-(dihydrolipoyl)lysine. [Lipoyl-carrier protein E2]-N6-octanoyl-L-lysine + [Fe-S] cluster scaffold protein carrying a [4Fe-4S]2+ cluster + 2 S-Adenosyl-L-methionine + 2 Reduced [2Fe-2S] ferredoxin + 8 H+ <=> Enzyme N6-(dihydrolipoyl)lysine + [Fe-S] cluster scaffold protein + 2 Hydrogen sulfide + 4 Fe2+ + 2 L-Methionine + 2 5'-Deoxyadenosine + 2 Oxidized [2Fe-2S] ferredoxin (R12423, EC 2.8.1.8). Catalysed by lipoyl synthase: L225667R_00588.
3. From the substrate of step 1: Octanoyl-[acp] => [Glycine cleavage system H]-N6-octanoyl-L-lysine. Reaction R12428.
4. [Glycine cleavage system H]-N6-octanoyl-L-lysine => Dihydrolipoylprotein. [Glycine cleavage system H]-N6-octanoyl-L-lysine + [Fe-S] cluster scaffold protein carrying a [4Fe-4S]2+ cluster + 2 S-Adenosyl-L-methionine + 2 Reduced [2Fe-2S] ferredoxin + 8 H+ <=> Dihydrolipoylprotein + [Fe-S] cluster scaffold protein + 2 Hydrogen sulfide + 4 Fe2+ + 2 L-Methionine + 2 5'-Deoxyadenosine + 2 Oxidized [2Fe-2S] ferredoxin (R12424, EC 2.8.1.8). Catalysed by lipoyl synthase: L225667R_00588.

## Further reactions
  Dihydrolipoylprotein <=> Lipoylprotein. Dihydrolipoylprotein + NAD+ <=> Lipoylprotein + NADH + H+ (R03815, EC 1.8.1.4). Catalysed by dihydrolipoyl dehydrogenase: L225667R_00587.
  2-Oxoglutarate + Thiamin diphosphate => 3-Carboxy-1-hydroxypropyl-ThPP. 2-Oxoglutarate + Thiamin diphosphate <=> 3-Carboxy-1-hydroxypropyl-ThPP + CO2 (R00621, EC 1.2.4.2). Catalysed by 2-oxoglutarate dehydrogenase E1 component: L225667R_00056.
  3-Carboxy-1-hydroxypropyl-ThPP + Enzyme N6-(lipoyl)lysine <=> [Dihydrolipoyllysine-residue succinyltransferase] S-succinyldihydrolipoyllysine + Thiamin diphosphate (R03316, EC 1.2.4.2). Catalysed by 2-oxoglutarate dehydrogenase E1 component: L225667R_00056.
  Links Thiamin diphosphate + 3-Methyl-2-oxobutanoic acid and 2-Methyl-1-hydroxypropyl-ThPP. 3-Methyl-2-oxobutanoic acid + Thiamin diphosphate <=> 2-Methyl-1-hydroxypropyl-ThPP + CO2 (R07599, EC 1.2.4.4). Catalysed by 2-oxoisovalerate dehydrogenase E1 component: L225667R_00353.
  Links 2-Methyl-1-hydroxypropyl-ThPP + Enzyme N6-(lipoyl)lysine and Thiamin diphosphate + [Dihydrolipoyllysine-residue (2-methylpropanoyl)transferase] S-(2-methylpropanoyl)dihydrolipoyllysine. 2-Methyl-1-hydroxypropyl-ThPP + Enzyme N6-(lipoyl)lysine <=> [Dihydrolipoyllysine-residue (2-methylpropanoyl)transferase] S-(2-methylpropanoyl)dihydrolipoyllysine + Thiamin diphosphate (R07600, EC 1.2.4.4). Catalysed by 2-oxoisovalerate dehydrogenase E1 component: L225667R_00353.
  Links Thiamin diphosphate + 4-Methyl-2-oxopentanoate and 3-Methyl-1-hydroxybutyl-ThPP. 4-Methyl-2-oxopentanoate + Thiamin diphosphate <=> 3-Methyl-1-hydroxybutyl-ThPP + CO2 (R07601, EC 1.2.4.4). Catalysed by 2-oxoisovalerate dehydrogenase E1 component: L225667R_00353.
  Links 3-Methyl-1-hydroxybutyl-ThPP + Enzyme N6-(lipoyl)lysine and Thiamin diphosphate + [Dihydrolipoyllysine-residue (2-methylpropanoyl)transferase] S-(3-methylbutanoyl)dihydrolipoyllysine. 3-Methyl-1-hydroxybutyl-ThPP + Enzyme N6-(lipoyl)lysine <=> [Dihydrolipoyllysine-residue (2-methylpropanoyl)transferase] S-(3-methylbutanoyl)dihydrolipoyllysine + Thiamin diphosphate (R07602, EC 1.2.4.4). Catalysed by 2-oxoisovalerate dehydrogenase E1 component: L225667R_00353.
  Links Thiamin diphosphate + (S)-3-Methyl-2-oxopentanoic acid and 2-Methyl-1-hydroxybutyl-ThPP. (S)-3-Methyl-2-oxopentanoic acid + Thiamin diphosphate <=> 2-Methyl-1-hydroxybutyl-ThPP + CO2 (R07603, EC 1.2.4.4). Catalysed by 2-oxoisovalerate dehydrogenase E1 component: L225667R_00353.
  Links 2-Methyl-1-hydroxybutyl-ThPP + Enzyme N6-(lipoyl)lysine and Thiamin diphosphate + [Dihydrolipoyllysine-residue (2-methylpropanoyl)transferase] S-(2-methylbutanoyl)dihydrolipoyllysine. 2-Methyl-1-hydroxybutyl-ThPP + Enzyme N6-(lipoyl)lysine <=> [Dihydrolipoyllysine-residue (2-methylpropanoyl)transferase] S-(2-methylbutanoyl)dihydrolipoyllysine + Thiamin diphosphate (R07604, EC 1.2.4.4). Catalysed by 2-oxoisovalerate dehydrogenase E1 component: L225667R_00353.
  [Dihydrolipoyllysine-residue succinyltransferase] S-glutaryldihydrolipoyllysine => Enzyme N6-(dihydrolipoyl)lysine + Glutaryl-CoA. Glutaryl-CoA + Enzyme N6-(dihydrolipoyl)lysine <=> CoA + [Dihydrolipoyllysine-residue succinyltransferase] S-glutaryldihydrolipoyllysine (R02571, EC 2.3.1.61). Catalysed by 2-oxoglutarate dehydrogenase E2 component (dihydrolipoamide succinyltransferase): L225667R_00057, L225667R_00416.
  [Dihydrolipoyllysine-residue succinyltransferase] S-succinyldihydrolipoyllysine => Succinyl-CoA + Enzyme N6-(dihydrolipoyl)lysine. Succinyl-CoA + Enzyme N6-(dihydrolipoyl)lysine <=> CoA + [Dihydrolipoyllysine-residue succinyltransferase] S-succinyldihydrolipoyllysine (R02570, EC 2.3.1.61). Catalysed by 2-oxoglutarate dehydrogenase E2 component (dihydrolipoamide succinyltransferase): L225667R_00057, L225667R_00416.
  (R)-Lipoate => Lipoyl-AMP. ATP + (R)-Lipoate <=> Diphosphate + Lipoyl-AMP (R07770, EC 6.3.1.20). Catalysed by lipoate---protein ligase: L225667R_00291, L225667R_00527.
  Octanoic acid => [Lipoyl-carrier protein E2]-N6-octanoyl-L-lysine. ATP + Octanoic acid + Lipoyl-carrier protein E2 <=> [Lipoyl-carrier protein E2]-N6-octanoyl-L-lysine + AMP + Diphosphate (R12429, EC 6.3.1.20). Catalysed by lipoate---protein ligase: L225667R_00291, L225667R_00527.
  (R)-Lipoate => Lipoylprotein. ATP + (R)-Lipoate + Glycine cleavage system H <=> Lipoylprotein + AMP + Diphosphate (R12433, EC 6.3.1.20). Catalysed by lipoate---protein ligase: L225667R_00291, L225667R_00527.
  Dihydrolipoate => Dihydrolipoyl-AMP. ATP + Dihydrolipoate <=> Dihydrolipoyl-AMP + Diphosphate (R12434). Catalysed by lipoate---protein ligase: L225667R_00291, L225667R_00527.
  (R)-Lipoate => Enzyme N6-(lipoyl)lysine. ATP + (R)-Lipoate + Lipoyl-carrier protein E2 <=> Enzyme N6-(lipoyl)lysine + AMP + Diphosphate (R12449, EC 6.3.1.20). Catalysed by lipoate---protein ligase: L225667R_00291, L225667R_00527.

## Other genes on the map
  L225667R_00288: glycine cleavage system protein H [K02437]

## Modules complete in this genome
  Pyruvate oxidation, pyruvate => acetyl-CoA (M00307)
